Aminosugar metabolism in an organism or community that the file does not name
Subsystem of Sphingomonas_sp_MAG_01_testmultiplegenomes (TheMEMOLab/SalmonMicrobialGenomeAtlas_SMGA), a genome-scale metabolic model of an organism or community that the file does not name. It holds 12 reactions and 13 genes.

1. N-Acetylglucosamine-6-Phosphate Deacetylase, EC 3.5.1.25
   N-acetyl-D-glucosamine 6-phosphate(2-) + H2O → Acetate + D-Glucosamine 6-phosphate  (cytosol)
   Genes: Sphingomonas_sp._MAG_01__testmultiplegenomes.RAST.CDS.613

2. Glucosamine-6-Phosphate Deaminase, EC 3.5.99.6
   D-Glucosamine 6-phosphate + H2O → D-Fructose 6-phosphate + Ammonium  (cytosol)
   Genes: Sphingomonas_sp._MAG_01__testmultiplegenomes.RAST.CDS.614

3. Glutamine-Fructose-6-Phosphate Transaminase, EC 2.6.1.16
   D-Fructose 6-phosphate + L-glutamine → D-Glucosamine 6-phosphate + L-glutamate  (cytosol)
   Genes: Sphingomonas_sp._MAG_01__testmultiplegenomes.RAST.CDS.2959

4. N-acetylgalactosamine-6-phosphate amidohydrolase
   N-Acetyl-D-galactosamine 6-phosphate + H2O → Acetate + D-galactosamine-6-phosphate  (cytosol)
   Genes: Sphingomonas_sp._MAG_01__testmultiplegenomes.RAST.CDS.613

5. Hexosaminidase, EC 3.2.1.52
   N,N-diacetylchitobiose + H2O ⇌ 2 N-acetyl-D-glucosamine  (cytosol)
   Genes: Sphingomonas_sp._MAG_01__testmultiplegenomes.RAST.CDS.981

6. UDP-N-Acetylglucosamine Diphosphorylase, EC 2.7.7.23
   N-Acetyl-D-glucosamine 1-phosphate + H+ + UTP → Diphosphate + UDP-N-acetyl-alpha-D-glucosamine(2-)  (cytosol)
   Genes: Sphingomonas_sp._MAG_01__testmultiplegenomes.RAST.CDS.343 and Sphingomonas_sp._MAG_01__testmultiplegenomes.RAST.CDS.343

7. UDP-N-acetylglucosamine 2-epimerase, EC 5.1.3.14
   UDP-N-acetyl-alpha-D-glucosamine(2-) ⇌ UDP-N-acetyl-D-mannosamine  (cytosol)
   Genes: Sphingomonas_sp._MAG_01__testmultiplegenomes.RAST.CDS.756 or Sphingomonas_sp._MAG_01__testmultiplegenomes.RAST.CDS.1807

8. UDP-N-acetyl-D-mannosamine oxidoreductase, EC 1.1.1.336
   H2O + 2 NAD+ + UDP-N-acetyl-D-mannosamine → 3 H+ + 2 NADH + UDP-N-acetyl-D-mannosaminouronate  (cytosol)
   Genes: Sphingomonas_sp._MAG_01__testmultiplegenomes.RAST.CDS.1806

9. UDP-N-acetyl-D-glucosamine 2-epimerase (Hydrolysis), EC 3.2.1.183, 5.1.3.14, 5.1.3.7
   H2O + UDP-N-acetyl-alpha-D-glucosamine(2-) ⇌ N-acetyl-D-mannosamine + H+ + UDP  (cytosol)
   Genes: Sphingomonas_sp._MAG_01__testmultiplegenomes.RAST.CDS.756 or Sphingomonas_sp._MAG_01__testmultiplegenomes.RAST.CDS.1807

10. UDP-N-acetylglucosamine acyltransferase, EC 2.3.1.129
   (R)-3-Hydroxytetradecanoyl-[acyl-carrier protein] + UDP-N-acetyl-alpha-D-glucosamine(2-) ⇌ acyl carrier protein + UDP-3-O-(3-hydroxytetradecanoyl)-N-acetylglucosamine  (cytosol)
   Genes: Sphingomonas_sp._MAG_01__testmultiplegenomes.RAST.CDS.3977 or Sphingomonas_sp._MAG_01__testmultiplegenomes.RAST.CDS.1399

11. UDP-N-acetylglucosamine 1-carboxyvinyltransferase (EC 2.5.1.7)
   Phosphoenolpyruvate + UDP-N-acetyl-alpha-D-glucosamine(2-) ⇌ phosphate + UDP-N-acetyl-3-O-(1-carboxyvinyl)-D-glucosamine  (cytosol)
   Genes: Sphingomonas_sp._MAG_01__testmultiplegenomes.RAST.CDS.808 or Sphingomonas_sp._MAG_01__testmultiplegenomes.RAST.CDS.3028

12. UDPgalactopyranose mutase, EC 5.4.99.9
   UDP-D-galactose(2-) → UDP-D-galacto-1,4-furanose  (cytosol)
   Genes: Sphingomonas_sp._MAG_01__testmultiplegenomes.RAST.CDS.899